Reactions with no subsystem in an organism or community that the file does not name (part 5 of 9)
Subsystem of allWorkspace (diCenzo-Lab/011_2023_Soybean_FBA), a genome-scale metabolic model of an organism or community that the file does not name. It holds 1260 reactions and 2852 genes.

539. ETHANOLAMINE-KINASE-RXN
   ATP + ethanolamine => H+ + phosphoryl-ethanolamine + ADP  (cytosol)
   Genes: Root_GN7V-63698 or Root_GN7V-65354 or Root_GN7V-65766 or Root_GN7V-48254 or Root_GN7V-57349 or Root_GN7V-57388 or Root_GN7V-57620 or Root_GN7V-58096 or Root_GN7V-59791 or Root_GN7V-62726

540. RXN0-5185
   H2O + D-gluconate 6-phosphate => phosphate + D-gluconate  (cytosol)
   Genes: Root_GN7V-49321 or Root_GN7V-43544 or Root_GN7V-42958 or Root_GN7V-42150 or Root_GN7V-46716 or Root_GN7V-58640

541. GLUCONOKIN-RXN
   ATP + D-gluconate => H+ + ADP + D-gluconate 6-phosphate  (cytosol)
   Genes: Root_GN7V-65760 or Root_GN7V-66121 or Root_GN7V-40802 or Root_GN7V-60001

542. RXN0-5205
   H2O + ATP => H+ + phosphate + ADP  (cytosol)
   Genes: Root_GN7V-57359 or Root_GN7V-41128 or Root_GN7V-62576

543. RXN0-901
   NAD c + H2O + xanthine => H+ + NADH + URATE c  (cytosol)
   Genes: Root_GN7V-50741 or Root_GN7V-55842 or Root_GN7V-65339

544. RXN4FS-9
   H2O + β-L-gulose 1-phosphate => phosphate + L-gulopyranose  (cytosol)

545. L-gulose 1-dehydrogenase
   NAD c + L-gulopyranose => H+ + NADH + L-gulono-1,4-lactone  (cytosol)

546. L-gulonolactone oxidase
   oxygen + L-gulono-1,4-lactone => hydrogen peroxide + L-xylo-hex-3-ulono-1,4-lactone  (cytosol)
   Genes: Root_GN7V-64704 or Root_GN7V-64722 or Root_GN7V-64773 or Root_GN7V-66143 or Root_GN7V-66189 or Root_GN7V-66587 or Root_GN7V-66691 or Root_GN7V-55559

547. RXN-8784
   L-xylo-hex-3-ulono-1,4-lactone => H+ + L-ascorbate  (cytosol)

548. RXN-13689
   oxygen + L-gulono-1,4-lactone => H+ + hydrogen peroxide + L-ascorbate  (cytosol)
   Genes: Root_GN7V-64704 or Root_GN7V-64722 or Root_GN7V-64773 or Root_GN7V-66143 or Root_GN7V-66189 or Root_GN7V-66587 or Root_GN7V-66691 or Root_GN7V-55559

549. acetaldehyde dehydrogenase (NAD+)
   NAD c + H2O + ACETALD c => 2 H+ + NADH + ACET c  (cytosol)
   Genes: Root_GN7V-61820 or Root_GN7V-52123 or Root_GN7V-51587 or Root_GN7V-51236 or Root_GN7V-44597 or Root_GN7V-60209 or Root_GN7V-61964 or Root_GN7V-49137 or Root_GN7V-43049

550. S-ADENMETSYN-RXN
   H2O + ATP + MET c => phosphate + S-adenosyl-L-methionine + diphosphate  (cytosol)
   Genes: Root_GN7V-62775 or Root_GN7V-59454 or Root_GN7V-52426 or Root_GN7V-42084 or Root_GN7V-62538 or Root_GN7V-56152 or Root_GN7V-58549 or Root_GN7V-48603 or Root_GN7V-60338 or Root_GN7V-52739 or Root_GN7V-54380 or Root_GN7V-60432

551. UGD-RXN
   2 NAD c + H2O + UDP-α-D-glucose => 3 H+ + 2 NADH + UDP-α-D-glucuronate  (cytosol)
   Genes: Root_GN7V-43260 or Root_GN7V-43574 or Root_GN7V-44081 or Root_GN7V-44993 or Root_GN7V-48422 or Root_GN7V-51057 or Root_GN7V-56065 or Root_GN7V-56393 or Root_GN7V-58857 or Root_GN7V-61925

552. UDP-GLUCURONATE-4-EPIMERASE-RXN
   UDP-α-D-glucuronate => UDP-α-D-galacturonate  (cytosol)
   Genes: Root_GN7V-44136 or Root_GN7V-44440 or Root_GN7V-46986 or Root_GN7V-48449 or Root_GN7V-50963 or Root_GN7V-54147 or Root_GN7V-54528 or Root_GN7V-55151 or Root_GN7V-57175 or Root_GN7V-59747 or Root_GN7V-62832

553. TRS_WATER
   H2O (Root_WATER[c]) => H2O (Leave_WATER[c])  (cytosol)

554. THIAZOLSYN3-RXN
   ATP + 4-methyl-5-(β-hydroxyethyl)thiazole => H+ + ADP + 4-methyl-5-(2-phosphonooxyethyl)thiazole  (cytosol)
   Genes: Root_GN7V-50922

555. TSR_PRO
   L-proline (Leave_PRO[c]) => L-proline (Root_PRO[c])  (cytosol)

556. UDPREDUCT-RXN
   UDP + a reduced thioredoxin => H2O + an oxidized thioredoxin + dUDP  (cytosol)

557. DUDPKIN-RXN
   ATP + dUDP => ADP + dUTP  (cytosol)
   Genes: Root_GN7V-45814 or Root_GN7V-63860

558. TRS_SULFATE
   sulfate (Root_SULFATE[c]) => sulfate (Leave_SULFATE[c])  (cytosol)

559. RXN-13408
   NAD c + (S)-malate => H+ + NADH + OXALACETIC ACID c  (cytosol)
   Genes: Root_GN7V-43515 or Root_GN7V-64411

560. GMP-SYN-NH3-RXN
   ATP + ammonium + XMP => 2 H+ + diphosphate + GMP + AMP  (cytosol)

561. GUANYL-KIN-RXN
   ATP + GMP => ADP + GDP  (cytosol)
   Genes: Root_GN7V-66692 or Root_GN7V-40631 or Root_GN7V-50096 or Root_GN7V-50294 or Root_GN7V-50818 or Root_GN7V-56129 or Root_GN7V-56831

562. RIBOFLAVINKIN-RXN
   ATP + riboflavin => H+ + ADP + FMN  (cytosol)
   Genes: Root_GN7V-66200 or Root_GN7V-43474 or Root_GN7V-48160 or Root_GN7V-49717 or Root_GN7V-52331

563. 4-HYDROXYPHENYLPYRUVATE-DIOXYGENASE-RXN
   4-hydroxyphenylpyruvate + oxygen => CO2 + homogentisate  (cytosol)
   Genes: Root_GN7V-61509 or Root_GN7V-55830 or Root_GN7V-52868

564. HOMOGENTISATE-12-DIOXYGENASE-RXN
   oxygen + homogentisate => H+ + 4-maleyl-acetoacetate  (cytosol)
   Genes: Root_GN7V-43143 or Root_GN7V-43157 or Root_GN7V-62221

565. MALEYLACETOACETATE-ISOMERASE-RXN c
   4-maleyl-acetoacetate => 4-fumaryl-acetoacetate  (cytosol)

566. TRS_L-ASPARTATE
   L-aspartate (Root_L-ASPARTATE[c]) => L-aspartate (Leave_L-ASPARTATE[c])  (cytosol)

567. ASNSYNA-RXN
   ATP + L-aspartate + ammonium => H+ + diphosphate + ASN c + AMP  (cytosol)
   Genes: Root_GN7V-64627 or Root_GN7V-65032 or Root_GN7V-45656 or Root_GN7V-47939 or Root_GN7V-52289 or Root_GN7V-53237 or Root_GN7V-56809 or Root_GN7V-60301 or Root_GN7V-62859

568. TSR_ASN
   ASN c (Leave_ASN[c]) => ASN c (Root_ASN[c])  (cytosol)

569. TSR_L-ASPARTATE
   L-aspartate (Leave_L-ASPARTATE[c]) => L-aspartate (Root_L-ASPARTATE[c])  (cytosol)

570. RXN-15348
   glutathione disulfide + hydrogen sulfide => GLUTATHIONE c + S-sulfanylglutathione  (cytosol)

571. UDP-GLUCOSE-46-DEHYDRATASE-RXN
   UDP-α-D-glucose => H2O + UDP-4-dehydro-6-deoxy-D-glucose  (cytosol)
   Genes: Root_GN7V-58243 or Root_GN7V-51777 or Root_GN7V-51058 or Root_GN7V-44821 or Root_GN7V-62664 or Root_GN7V-61287 or Root_GN7V-43432 or Root_GN7V-52732 or Root_GN7V-57008

572. MANNPGUANYLTRANGDP-RXN
   phosphate + GDP-α-D-mannose => H+ + α-D-mannose 1-phosphate + GDP  (cytosol)
   Genes: Root_GN7V-64368 or Root_GN7V-42813 or Root_GN7V-51872 or Root_GN7V-60188 or Root_GN7V-53871 or Root_GN7V-53190

573. RXN4FS-12
   α-D-mannose 1-phosphate + GDP-β-L-galactose => GDP-α-D-mannose + β-L-galactose 1-phosphate  (cytosol)
   Genes: Root_GN7V-42813 or Root_GN7V-60188 or Root_GN7V-53871 or Root_GN7V-53190

574. RXN-1882
   GDP-α-D-mannose <=> GDP-β-L-galactose  (cytosol)
   Genes: Root_GN7V-41117 or Root_GN7V-48922 or Root_GN7V-53540 or Root_GN7V-54869 or Root_GN7V-61321

575. RXNQT-4141
   phosphate + GDP-β-L-galactose => H+ + GDP + β-L-galactose 1-phosphate  (cytosol)
   Genes: Root_GN7V-42813 or Root_GN7V-53190 or Root_GN7V-53871 or Root_GN7V-60188

576. RXN-7771
   GDP-α-D-mannose => GDP-β-L-gulose  (cytosol)
   Genes: Root_GN7V-61321 or Root_GN7V-48922 or Root_GN7V-54869 or Root_GN7V-53540 or Root_GN7V-41117

577. RXN4FS-8
   phosphate + GDP-β-L-gulose => H+ + GDP + β-L-gulose 1-phosphate  (cytosol)

578. TRIOSEPISOMERIZATION-RXN
   D-glyceraldehyde 3-phosphate <=> dihydroxyacetone phosphate  (cytosol)
   Genes: Root_GN7V-41195 or Root_GN7V-43566 or Root_GN7V-43698 or Root_GN7V-44268 or Root_GN7V-44948 or Root_GN7V-49009

579. DIOHBUTANONEPSYN-RXN
   D-ribulose 5-phosphate => H+ + FORMATE c + 1-deoxy-L-glycero-tetrulose 4-phosphate  (cytosol)
   Genes: Root_GN7V-48339 or Root_GN7V-48704 or Root_GN7V-59525 or Root_GN7V-44009 or Root_GN7V-46614 or Root_GN7V-64257 or Root_GN7V-63317

580. RIB5PISOM-RXN
   D-ribose 5-phosphate <=> D-ribulose 5-phosphate  (cytosol)
   Genes: Root_GN7V-65029 or Root_GN7V-65221 or Root_GN7V-65586 or Root_GN7V-44832 or Root_GN7V-49691 or Root_GN7V-49897 or Root_GN7V-51962 or Root_GN7V-57111

581. RIBULP3EPIM-RXN
   D-ribulose 5-phosphate <=> D-xylulose 5-phosphate  (cytosol)
   Genes: Root_GN7V-41309 or Root_GN7V-41776 or Root_GN7V-44965 or Root_GN7V-61836

582. PHOSMANMUT-RXN
   α-D-mannose 6-phosphate => α-D-mannose 1-phosphate  (cytosol)
   Genes: Root_GN7V-42682 or Root_GN7V-54652 or Root_GN7V-42395 or Root_GN7V-60768 or Root_GN7V-63967

583. RXN-15513
   2-phospho-D-glycerate <=> 3-phospho-D-glycerate  (cytosol)
   Genes: Root_GN7V-53740 or Root_GN7V-64313 or Root_GN7V-57453 or Root_GN7V-52938 or Root_GN7V-59827 or Root_GN7V-47764 or Root_GN7V-47034 or Root_GN7V-62483 or Root_GN7V-41742 or Root_GN7V-64842 or Root_GN7V-66208

584. RIB5PISOM-RXN
   D-ribose 5-phosphate <=> D-ribulose 5-phosphate  (cytosol)
   Genes: Root_GN7V-65029 or Root_GN7V-65221 or Root_GN7V-65586 or Root_GN7V-44832 or Root_GN7V-49691 or Root_GN7V-49897 or Root_GN7V-51962 or Root_GN7V-57111

585. RIBULP3EPIM-RXN
   D-ribulose 5-phosphate <=> D-xylulose 5-phosphate  (cytosol)
   Genes: Root_GN7V-41309 or Root_GN7V-41776 or Root_GN7V-44965 or Root_GN7V-61836

586. RXN-15348
   glutathione disulfide + hydrogen sulfide => GLUTATHIONE c + S-sulfanylglutathione  (cytosol)

587. RXN4FS-13
   α-D-glucose 1-phosphate + GDP-β-L-galactose => GDP-α-D-glucose + β-L-galactose 1-phosphate  (cytosol)
   Genes: Root_GN7V-42813 or Root_GN7V-60188 or Root_GN7V-53871 or Root_GN7V-53190

588. CELLULOSE-SYNTHASE-GDP-FORMING-RXN c
   GDP-α-D-glucose => H+ + GDP + CELLULOSE c  (cytosol)
   Genes: Root_GN7V-51037 or Root_GN7V-62964 or Root_GN7V-47877 or Root_GN7V-57979 or Root_GN7V-41012 or Root_GN7V-46950

589. GDP-α-D-glucose 2-epimerase
   GDP-α-D-glucose <=> GDP-α-D-mannose  (cytosol)

590. MANNPGUANYLTRANGDP-RXN
   phosphate + GDP-α-D-mannose => H+ + α-D-mannose 1-phosphate + GDP  (cytosol)
   Genes: Root_GN7V-64368 or Root_GN7V-42813 or Root_GN7V-51872 or Root_GN7V-60188 or Root_GN7V-53871 or Root_GN7V-53190

591. RXN4FS-12
   α-D-mannose 1-phosphate + GDP-β-L-galactose => GDP-α-D-mannose + β-L-galactose 1-phosphate  (cytosol)
   Genes: Root_GN7V-42813 or Root_GN7V-60188 or Root_GN7V-53871 or Root_GN7V-53190

592. RXN-1882
   GDP-α-D-mannose <=> GDP-β-L-galactose  (cytosol)
   Genes: Root_GN7V-41117 or Root_GN7V-48922 or Root_GN7V-53540 or Root_GN7V-54869 or Root_GN7V-61321

593. RXN-7772
   GDP-β-L-gulose <=> GDP-β-L-galactose  (cytosol)
   Genes: Root_GN7V-61321 or Root_GN7V-48922 or Root_GN7V-54869 or Root_GN7V-53540 or Root_GN7V-41117

594. RXNQT-4141
   phosphate + GDP-β-L-galactose => H+ + GDP + β-L-galactose 1-phosphate  (cytosol)
   Genes: Root_GN7V-42813 or Root_GN7V-53190 or Root_GN7V-53871 or Root_GN7V-60188

595. RXN-7771
   GDP-α-D-mannose => GDP-β-L-gulose  (cytosol)
   Genes: Root_GN7V-61321 or Root_GN7V-48922 or Root_GN7V-54869 or Root_GN7V-53540 or Root_GN7V-41117

596. RXN66-532
   α-D-glucose 1-phosphate <=> D-glucopyranose 6-phosphate  (cytosol)
   Genes: Root_GN7V-46012 or Root_GN7V-56203 or Root_GN7V-55052 or Root_GN7V-42682 or Root_GN7V-54652 or Root_GN7V-42395 or Root_GN7V-59945 or Root_GN7V-50206 or Root_GN7V-55679

597. MYO-INOSITOL-1-PHOSPHATE-SYNTHASE-RXN
   D-glucopyranose 6-phosphate => 1D-myo-inositol 3-monophosphate  (cytosol)
   Genes: Root_GN7V-47587 or Root_GN7V-55730 or Root_GN7V-60501 or Root_GN7V-61214

598. UDP-GLUCOSE-46-DEHYDRATASE-RXN
   UDP-α-D-glucose => H2O + UDP-4-dehydro-6-deoxy-D-glucose  (cytosol)
   Genes: Root_GN7V-58243 or Root_GN7V-51777 or Root_GN7V-51058 or Root_GN7V-44821 or Root_GN7V-62664 or Root_GN7V-61287 or Root_GN7V-43432 or Root_GN7V-52732 or Root_GN7V-57008

599. TSR_ARG
   L-arginine (Leave_ARG[c]) => L-arginine (Root_ARG[c])  (cytosol)

600. PHOSMANMUT-RXN
   α-D-mannose 6-phosphate => α-D-mannose 1-phosphate  (cytosol)
   Genes: Root_GN7V-42682 or Root_GN7V-54652 or Root_GN7V-42395 or Root_GN7V-60768 or Root_GN7V-63967

601. RXN-15513
   2-phospho-D-glycerate <=> 3-phospho-D-glycerate  (cytosol)
   Genes: Root_GN7V-53740 or Root_GN7V-64313 or Root_GN7V-57453 or Root_GN7V-52938 or Root_GN7V-59827 or Root_GN7V-47764 or Root_GN7V-47034 or Root_GN7V-62483 or Root_GN7V-41742 or Root_GN7V-64842 or Root_GN7V-66208

602. 2PGADEHYDRAT-RXN
   2-phospho-D-glycerate <=> H2O + phosphoenolpyruvate  (plastid)
   Genes: Root_GN7V-67025 or Root_GN7V-44854 or Root_GN7V-46590 or Root_GN7V-47221 or Root_GN7V-49356 or Root_GN7V-49637 or Root_GN7V-50400 or Root_GN7V-51954 or Root_GN7V-52425 or Root_GN7V-54890 or Root_GN7V-55581 or Root_GN7V-62851 or Root_GN7V-64362

603. 2.5.1.19-RXN
   phosphoenolpyruvate + shikimate 3-phosphate => phosphate + 5-enolpyruvyl-shikimate 3-phosphate  (plastid)
   Genes: Root_GN7V-40920 or Root_GN7V-63136

604. CHORISMATE-SYNTHASE-RXN
   5-enolpyruvyl-shikimate 3-phosphate => phosphate + chorismate  (plastid)
   Genes: Root_GN7V-44644 or Root_GN7V-61495

605. ANTHRANSYN-RXN
   L-glutamine + chorismate => H+ + PYRUVATE p + L-glutamate + anthranilate  (plastid)
   Genes: Root_GN7V-45120 or Root_GN7V-56903 or Root_GN7V-56264 or Root_GN7V-48501 or Root_GN7V-54463 or Root_GN7V-60775 or Root_GN7V-64325

606. PRTRANS-RXN
   diphosphate + N-(5-phosphoribosyl)-anthranilate <=> anthranilate + 5-phospho-α-D-ribose 1-diphosphate  (plastid)
   Genes: Root_GN7V-65809 or Root_GN7V-50541

607. ATPPHOSPHORIBOSYLTRANS-RXN
   H+ + ATP + 5-phospho-α-D-ribose 1-diphosphate => diphosphate + 1-(5-phospho-β-D-ribosyl)-ATP  (plastid)
   Genes: Root_GN7V-41204 or Root_GN7V-47971 or Root_GN7V-56717

608. HISTPRATPHYD-RXN
   H2O + 1-(5-phospho-β-D-ribosyl)-ATP => 2 H+ + diphosphate + 1-(5-phospho-β-D-ribosyl)-AMP  (plastid)
   Genes: Root_GN7V-66652 or Root_GN7V-54618

609. HISTCYCLOHYD-RXN
   H2O + 1-(5-phospho-β-D-ribosyl)-AMP => 1-(5-phospho-β-D-ribosyl)-5-[(5-phosphoribosylamino)methylideneamino]imidazole-4-carboxamide  (plastid)
   Genes: Root_GN7V-66652 or Root_GN7V-54618

610. PRIBFAICARPISOM-RXN
   1-(5-phospho-β-D-ribosyl)-5-[(5-phosphoribosylamino)methylideneamino]imidazole-4-carboxamide <=> phosphoribulosylformimino-AICAR-P  (plastid)
   Genes: Root_GN7V-46554 or Root_GN7V-53813 or Root_GN7V-63338

611. GLUTAMIDOTRANS-RXN
   L-glutamine + phosphoribulosylformimino-AICAR-P => H+ + L-glutamate + 5-amino-1-(5-phospho-D-ribosyl)imidazole-4-carboxamide + D-erythro-imidazole-glycerol-phosphate  (plastid)
   Genes: Root_GN7V-66383 or Root_GN7V-51782 or Root_GN7V-53206 or Root_GN7V-55705 or Root_GN7V-56518 or Root_GN7V-58892

612. AICARTRANSFORM-RXN
   10-FORMYL-THF p + 5-amino-1-(5-phospho-D-ribosyl)imidazole-4-carboxamide => THF p + 5-formamido-1-(5-phospho-D-ribosyl)-imidazole-4-carboxamide  (plastid)
   Genes: Root_GN7V-60094 or Root_GN7V-62502

613. IMPCYCLOHYDROLASE-RXN
   5-formamido-1-(5-phospho-D-ribosyl)-imidazole-4-carboxamide => H2O + IMP  (plastid)
   Genes: Root_GN7V-60094 or Root_GN7V-62502

614. ADENYLOSUCCINATE-SYNTHASE-RXN
   IMP + GTP + L-ASPARTATE p => 2 H+ + phosphate + GDP + adenylo-succinate  (plastid)
   Genes: Root_GN7V-53115 or Root_GN7V-56821 or Root_GN7V-63355

615. AMPSYN-RXN
   adenylo-succinate => AMP p + FUM p  (plastid)
   Genes: Root_GN7V-46458 or Root_GN7V-54955 or Root_GN7V-64295

616. 1.18.1.2-RXN
   2 a reduced ferredoxin + H+ + NADP p <=> NADPH p + 2 an oxidized ferredoxin  (plastid)
   Genes: Root_GN7V-54359 or Root_GN7V-40932 or Root_GN7V-58700 or Root_GN7V-42256 or Root_GN7V-51716 or Root_GN7V-52078

617. 1.2.1.13-RXN
   NADPH p + H+ + 1,3-bisphospho-D-glycerate => NADP p + D-glyceraldehyde 3-phosphate + phosphate  (plastid)
   Genes: Root_GN7V-46171 or Root_GN7V-44444 or Root_GN7V-54075 or Root_GN7V-52636 or Root_GN7V-53553 or Root_GN7V-54695 or Root_GN7V-57445 or Root_GN7V-63274

618. 1TRANSKETO-RXN
   D-glyceraldehyde 3-phosphate + D-sedoheptulose 7-phosphate <=> D-xylulose 5-phosphate + D-ribose 5-phosphate  (plastid)
   Genes: Root_GN7V-52131 or Root_GN7V-41794 or Root_GN7V-57735 or Root_GN7V-49313 or Root_GN7V-54496

619. PRPPSYN-RXN
   D-ribose 5-phosphate + ATP => H+ + AMP p + 5-phospho-α-D-ribose 1-diphosphate  (plastid)
   Genes: Root_GN7V-40519 or Root_GN7V-40545 or Root_GN7V-41199 or Root_GN7V-42011 or Root_GN7V-49448 or Root_GN7V-52088 or Root_GN7V-56598 or Root_GN7V-61153

620. 2.3.1.180-RXN
   H+ + acetyl-CoA + a malonyl-[acp] => CARBON-DIOXIDE p + coenzyme A + an acetoacetyl-[acp]  (plastid)
   Genes: Root_GN7V-50614 or Root_GN7V-56900 or Root_GN7V-42109

621. acetoacetyl-[acyl-carrier protein] reductase
   NADPH p + H+ + an acetoacetyl-[acp] => NADP p + a (R)-3-hydroxybutanoyl-[acp]  (plastid)

622. (3R)-3-hydroxybutanoyl-[acyl-carrier-protein] hydratase
   a (R)-3-hydroxybutanoyl-[acp] => H2O + a crotonyl-[acp]  (plastid)
   Genes: Root_GN7V-50499 or Root_GN7V-53944 or Root_GN7V-64691 or Root_GN7V-66817 or Root_GN7V-67236

623. crotonyl-[acp] reductase
   H+ + NADH + a crotonyl-[acp] => NAD+ + a butyryl-[acp]  (plastid)
   Genes: Root_GN7V-46389 or Root_GN7V-45053 or Root_GN7V-40755 or Root_GN7V-51787

624. 3-oxo-hexanoyl-[acyl-carrier protein] synthase
   H+ + a malonyl-[acp] + a butyryl-[acp] => CARBON-DIOXIDE p + a holo-[acyl-carrier protein] + a 3-oxo-hexanoyl-[acp]  (plastid)
   Genes: Root_GN7V-56671 or Root_GN7V-63542 or Root_GN7V-67204

625. 3-hydroxyhexanoyl-[acyl-carrier protein] reductase
   NADPH p + H+ + a 3-oxo-hexanoyl-[acp] => NADP p + an (R)-3-hydroxyhexanoyl-[acp]  (plastid)

626. phosphogluconate dehydrogenase [NAD(P)+-dependent, decarboxylating]
   NADP p + D-gluconate 6-phosphate => NADPH p + CARBON-DIOXIDE p + D-ribulose 5-phosphate  (plastid)

627. AIRCARBOXY-RXN
   CARBON-DIOXIDE p + 5-amino-1-(5-phospho-β-D-ribosyl)imidazole => 2 H+ + 5-amino-1-(5-phospho-D-ribosyl)imidazole-4-carboxylate  (plastid)
   Genes: Root_GN7V-44135 or Root_GN7V-61615

628. SAICARSYN-RXN
   ATP + L-ASPARTATE p + 5-amino-1-(5-phospho-D-ribosyl)imidazole-4-carboxylate => H+ + phosphate + ADP + 5'-phosphoribosyl-4-(N-succinocarboxamide)-5-aminoimidazole  (plastid)
   Genes: Root_GN7V-43873 or Root_GN7V-64051

629. AICARSYN-RXN
   5'-phosphoribosyl-4-(N-succinocarboxamide)-5-aminoimidazole => FUM p + 5-amino-1-(5-phospho-D-ribosyl)imidazole-4-carboxamide  (plastid)
   Genes: Root_GN7V-46458 or Root_GN7V-54955 or Root_GN7V-64295

630. 2.7.7.60-RXN
   H+ + 2-C-methyl-D-erythritol 4-phosphate + CTP => 4-(cytidine 5'-diphospho)-2-C-methyl-D-erythritol + diphosphate  (plastid)
   Genes: Root_GN7V-54067

631. 2.7.1.148-RXN
   4-(cytidine 5'-diphospho)-2-C-methyl-D-erythritol + ATP => H+ + ADP + 2-phospho-4-(cytidine 5'-diphospho)-2-C-methyl-D-erythritol  (plastid)
   Genes: Root_GN7V-40941 or Root_GN7V-52484 or Root_GN7V-60062

632. RXN0-302
   2-phospho-4-(cytidine 5'-diphospho)-2-C-methyl-D-erythritol => CMP + 2-C-methyl-D-erythritol-2,4-cyclodiphosphate  (plastid)
   Genes: Root_GN7V-56529 or Root_GN7V-57847

633. RXN0-882
   2 a reduced ferredoxin + H+ + 2-C-methyl-D-erythritol-2,4-cyclodiphosphate => 2 an oxidized ferredoxin + H2O + 1-hydroxy-2-methyl-2-(E)-butenyl 4-diphosphate  (plastid)
   Genes: Root_GN7V-46685 or Root_GN7V-56149

634. ISPH2-RXN
   NADPH p + H+ + 1-hydroxy-2-methyl-2-(E)-butenyl 4-diphosphate => NADP p + H2O + DELTA3-ISOPENTENYL-PP p  (plastid)
   Genes: Root_GN7V-51486 or Root_GN7V-58447

635. FARNESYLTRANSTRANSFERASE-RXN
   DELTA3-ISOPENTENYL-PP p + (2E,6E)-farnesyl diphosphate => diphosphate + geranylgeranyl diphosphate  (plastid)
   Genes: Root_GN7V-62203 or Root_GN7V-54341 or Root_GN7V-49965 or Root_GN7V-51775 or Root_GN7V-53459 or Root_GN7V-63605 or Root_GN7V-50523 or Root_GN7V-62846 or Root_GN7V-61139 or Root_GN7V-47377

636. RXN-7658
   NADPH p + H+ + geranylgeranyl diphosphate => NADP p + dihydrogeranylgeranyl-PP  (plastid)

637. RXN-7659
   NADPH p + H+ + dihydrogeranylgeranyl-PP => NADP p + tetrahydrogeranylgeranyl-PP  (plastid)

638. RXN-7660
   NADPH p + H+ + tetrahydrogeranylgeranyl-PP => NADP p + phytyl diphosphate  (plastid)

639. GLU6PDEHYDROG-RXN
   NADP p + β-D-glucose 6-phosphate => NADPH p + H+ + 6-phospho D-glucono-1,5-lactone  (plastid)
   Genes: Root_GN7V-45131 or Root_GN7V-46335 or Root_GN7V-47220 or Root_GN7V-49684 or Root_GN7V-53637 or Root_GN7V-55001 or Root_GN7V-57152 or Root_GN7V-60757 or Root_GN7V-61008 or Root_GN7V-63790

640. 6PGLUCONOLACT-RXN
   H2O + 6-phospho D-glucono-1,5-lactone => H+ + D-gluconate 6-phosphate  (plastid)
   Genes: Root_GN7V-43815 or Root_GN7V-46258 or Root_GN7V-53560 or Root_GN7V-59532 or Root_GN7V-60776 or Root_GN7V-63712

641. ketol-acid reductoisomerase
   NADPH p + H+ + (S)-2-acetolactate => NADP p + (R)-2,3-dihydroxy-3-methylbutanoate  (plastid)
   Genes: Root_GN7V-57181 or Root_GN7V-50702 or Root_GN7V-43829 or Root_GN7V-61805 or Root_GN7V-61743

642. DIHYDROXYISOVALDEHYDRAT-RXN
   (R)-2,3-dihydroxy-3-methylbutanoate => 3-methyl-2-oxobutanoate + H2O  (plastid)
   Genes: Root_GN7V-56374

643. 2-ISOPROPYLMALATESYN-RXN
   3-methyl-2-oxobutanoate + acetyl-CoA + H2O => H+ + coenzyme A + (2S)-2-isopropylmalate  (plastid)
   Genes: Root_GN7V-42024 or Root_GN7V-51763 or Root_GN7V-52762 or Root_GN7V-54206 or Root_GN7V-54743 or Root_GN7V-60197 or Root_GN7V-61463 or Root_GN7V-63964

644. 3-isopropylmalate dehydratase
   (2S)-2-isopropylmalate => H2O + 2-isopropylmaleate  (plastid)
   Genes: Root_GN7V-58396 or Root_GN7V-49640 or Root_GN7V-53960 or Root_GN7V-42494 or Root_GN7V-53723 or Root_GN7V-56522 or Root_GN7V-62270

645. 3-isopropylmalate dehydratase
   H2O + 2-isopropylmaleate => (2R,3S)-3-isopropylmalate  (plastid)
   Genes: Root_GN7V-58396 or Root_GN7V-49640 or Root_GN7V-53960 or Root_GN7V-42494 or Root_GN7V-53723 or Root_GN7V-56522 or Root_GN7V-62270

646. 3-isopropylmalate dehydrogenase
   NAD+ + (2R,3S)-3-isopropylmalate => H+ + NADH + (2S)-2-isopropyl-3-oxosuccinate  (plastid)
   Genes: Root_GN7V-52900 or Root_GN7V-53162 or Root_GN7V-61498

647. RXN-7800
   H+ + (2S)-2-isopropyl-3-oxosuccinate => CARBON-DIOXIDE p + 4-methyl-2-oxopentanoate  (plastid)

648. BRANCHED-CHAINAMINOTRANSFERLEU-RXN
   2-oxoglutarate + LEU p <=> L-glutamate + 4-methyl-2-oxopentanoate  (plastid)
   Genes: Root_GN7V-58225 or Root_GN7V-60402 or Root_GN7V-44799 or Root_GN7V-49177 or Root_GN7V-55037 or Root_GN7V-52377 or Root_GN7V-50553 or Root_GN7V-55183 or Root_GN7V-60034 or Root_GN7V-64082 or Root_GN7V-42853 or Root_GN7V-66781 or Root_GN7V-55135 or Root_GN7V-61045

649. ACETYLORNTRANSAM-RXN
   L-glutamate + N-acetyl-L-glutamate 5-semialdehyde => 2-oxoglutarate + N-acetyl-L-ornithine  (plastid)
   Genes: Root_GN7V-47035 or Root_GN7V-53419

650. ASPAMINOTRANS-RXN
   2-oxoglutarate + L-ASPARTATE p <=> L-glutamate + OXALACETIC ACID p  (plastid)
   Genes: Root_GN7V-55492 or Root_GN7V-63780 or Root_GN7V-48344 or Root_GN7V-50509 or Root_GN7V-62172 or Root_GN7V-48800 or Root_GN7V-43846 or Root_GN7V-49869 or Root_GN7V-49377 or Root_GN7V-47897 or Root_GN7V-47759 or Root_GN7V-47635 or Root_GN7V-61625 or Root_GN7V-50050 or Root_GN7V-42854 or Root_GN7V-64674

651. Isoleucine transaminase
   2-oxoglutarate + ILE p <=> L-glutamate + (S)-3-methyl-2-oxopentanoate  (plastid)
   Genes: Root_GN7V-55135 or Root_GN7V-61045

652. Valine transaminase
   2-oxoglutarate + VAL p <=> 3-methyl-2-oxobutanoate + L-glutamate  (plastid)
   Genes: Root_GN7V-55135 or Root_GN7V-61045

653. GLURS-RXN p
   H+ + ATP + L-glutamate + tRNAGlu => AMP p + diphosphate + L-glutamyl-tRNAGlu  (plastid)
   Genes: Root_GN7V-66667 or Root_GN7V-40866 or Root_GN7V-41380 or Root_GN7V-50443 or Root_GN7V-52622 or Root_GN7V-61448

654. GLUTRNAREDUCT-RXN p
   NADPH p + L-glutamyl-tRNAGlu => NADP p + tRNAGlu + glutamate-1-semialdehyde  (plastid)
   Genes: Root_GN7V-40534 or Root_GN7V-45079 or Root_GN7V-55107 or Root_GN7V-58039 or Root_GN7V-59690 or Root_GN7V-60520

655. GSAAMINOTRANS-RXN
   glutamate-1-semialdehyde => 5-aminolevulinate  (plastid)
   Genes: Root_GN7V-44257 or Root_GN7V-46893 or Root_GN7V-51824

656. PORPHOBILSYNTH-RXN
   2 5-aminolevulinate => H+ + 2 H2O + porphobilinogen  (plastid)
   Genes: Root_GN7V-53430 or Root_GN7V-59580

657. OHMETHYLBILANESYN-RXN
   H2O + 4 porphobilinogen => 4 ammonium + hydroxymethylbilane  (plastid)
   Genes: Root_GN7V-49117 or Root_GN7V-51835 or Root_GN7V-60738 or Root_GN7V-61748

658. UROGENIIISYN-RXN
   hydroxymethylbilane => H2O + uroporphyrinogen-III  (plastid)
   Genes: Root_GN7V-57424 or Root_GN7V-58710

659. UROGENDECARBOX-RXN
   4 H+ + uroporphyrinogen-III => 4 CARBON-DIOXIDE p + COPROPORPHYRINOGEN III p  (plastid)
   Genes: Root_GN7V-57544 or Root_GN7V-43289 or Root_GN7V-54253 or Root_GN7V-54443

660. RIBULOSE-BISPHOSPHATE-CARBOXYLASE-RXN
   CARBON-DIOXIDE p + H2O + D-ribulose-1,5-bisphosphate => 2 H+ + 2 3-phospho-D-glycerate  (plastid)
   Genes: Root_GN7V-41340 or Root_GN7V-44498 or Root_GN7V-45417 or Root_GN7V-46152 or Root_GN7V-46208 or Root_GN7V-46977 or Root_GN7V-49145 or Root_GN7V-49914 or Root_GN7V-52285 or Root_GN7V-55537 or Root_GN7V-56344 or Root_GN7V-63349

661. 3PGAREARR-RXN
   2-phospho-D-glycerate <=> 3-phospho-D-glycerate  (plastid)
   Genes: Root_GN7V-41742 or Root_GN7V-62483 or Root_GN7V-45448

662. PGLYCDEHYDROG-RXN
   NAD+ + 3-phospho-D-glycerate <=> H+ + NADH + 3-phospho-hydroxypyruvate  (plastid)
   Genes: Root_GN7V-44543 or Root_GN7V-48681 or Root_GN7V-56612 or Root_GN7V-60466 or Root_GN7V-63161

663. PSERTRANSAM-RXN
   L-glutamate + 3-phospho-hydroxypyruvate => 2-oxoglutarate + 3-phospho-L-serine  (plastid)
   Genes: Root_GN7V-66217 or Root_GN7V-40719 or Root_GN7V-59955 or Root_GN7V-62985

664. GLUTAMATE-SYNTHASE-FERREDOXIN-RXN
   2 a reduced ferredoxin + 2 H+ + 2-oxoglutarate + L-glutamine => 2 an oxidized ferredoxin + 2 L-glutamate  (plastid)
   Genes: Root_GN7V-61857 or Root_GN7V-43205

665. GLUTAMATE-N-ACETYLTRANSFERASE-RXN
   N-acetyl-L-ornithine + L-glutamate => N-acetyl-L-glutamate + L-ornithine  (plastid)
   Genes: Root_GN7V-61709 or Root_GN7V-55969 or Root_GN7V-66797

666. ACETYLGLUTKIN-RXN
   ATP + N-acetyl-L-glutamate => ADP + N-acetylglutamyl-phosphate  (plastid)
   Genes: Root_GN7V-44718 or Root_GN7V-50905

667. N-ACETYLGLUTPREDUCT-RXN
   NADPH p + H+ + N-acetylglutamyl-phosphate => NADP p + phosphate + N-acetyl-L-glutamate 5-semialdehyde  (plastid)
   Genes: Root_GN7V-64592 or Root_GN7V-65611 or Root_GN7V-51427 or Root_GN7V-51493

668. MALIC-NADP-RXN
   NADP p + (S)-malate => NADPH p + CARBON-DIOXIDE p + PYRUVATE p  (plastid)
   Genes: Root_GN7V-66052 or Root_GN7V-42245 or Root_GN7V-44256 or Root_GN7V-51054 or Root_GN7V-52713 or Root_GN7V-53121 or Root_GN7V-54579 or Root_GN7V-54855 or Root_GN7V-56733 or Root_GN7V-57208 or Root_GN7V-57420 or Root_GN7V-58296 or Root_GN7V-62030 or Root_GN7V-63610

669. RXN0-5224
   H+ + hydrogen carbonate <=> CARBON-DIOXIDE p + H2O  (plastid)

670. 3.1.2.14-RXN p
   H2O + Oleoyl-ACPs p => H+ + a holo-[acyl-carrier protein] + OLEATE-CPD p  (plastid)
   Genes: Root_GN7V-58550 or Root_GN7V-63640 or Root_GN7V-57616 or Root_GN7V-60234 or Root_GN7V-46107 or Root_GN7V-62767 or Root_GN7V-48299 or Root_GN7V-48470 or Root_GN7V-54418 or Root_GN7V-59092 or Root_GN7V-52771 or Root_GN7V-40651

671. MALONYL-COA-ACP-TRANSACYL-RXN
   a holo-[acyl-carrier protein] + malonyl-CoA => coenzyme A + a malonyl-[acp]  (plastid)
   Genes: Root_GN7V-66194 or Root_GN7V-52895 or Root_GN7V-62419

672. 3-oxo-octanoyl-[acyl-carrier protein] synthase
   H+ + a malonyl-[acp] + a hexanoyl-[acyl-carrier-protein] => CARBON-DIOXIDE p + a holo-[acyl-carrier protein] + a 3-oxo-octanoyl-[acp]  (plastid)
   Genes: Root_GN7V-56671 or Root_GN7V-63542 or Root_GN7V-67204

673. 3-oxo-octanoyl-[acyl-carrier protein] reductase
   NADPH p + H+ + a 3-oxo-octanoyl-[acp] => NADP p + a (R)-3-hydroxyoctanoyl-[acp]  (plastid)

674. 3-hydroxyoctanoyl-[acyl-carrier-protein] dehydratase
   a (R)-3-hydroxyoctanoyl-[acp] => H2O + a trans oct-2-enoyl-[acp]  (plastid)

675. trans oct-2-enoyl-[acp] reductase
   H+ + NADH + a trans oct-2-enoyl-[acp] => NAD+ + an octanoyl-[acp]  (plastid)
   Genes: Root_GN7V-46389 or Root_GN7V-45053 or Root_GN7V-40755 or Root_GN7V-51787

676. 1.2.1.2-RXN
   FORMATE p + NAD+ => NADH + CARBON-DIOXIDE p  (plastid)
   Genes: Root_GN7V-41395 or Root_GN7V-41522 or Root_GN7V-58060

677. GAPOXNPHOSPHN-RXN
   D-glyceraldehyde 3-phosphate + phosphate + NAD+ <=> H+ + 1,3-bisphospho-D-glycerate + NADH  (plastid)
   Genes: Root_GN7V-46171 or Root_GN7V-44444 or Root_GN7V-54075 or Root_GN7V-57445 or Root_GN7V-53553 or Root_GN7V-66521 or Root_GN7V-45370 or Root_GN7V-47655 or Root_GN7V-49632 or Root_GN7V-51082 or Root_GN7V-51273 or Root_GN7V-56340 or Root_GN7V-58526 or Root_GN7V-58711 or Root_GN7V-59014 or Root_GN7V-60975

678. PHOSGLYPHOS-RXN
   ATP + 3-phospho-D-glycerate <=> 1,3-bisphospho-D-glycerate + ADP  (plastid)
   Genes: Root_GN7V-41144 or Root_GN7V-48188 or Root_GN7V-48876 or Root_GN7V-51855 or Root_GN7V-54103 or Root_GN7V-62886

679. ACETOLACTSYN-RXN
   H+ + 2 PYRUVATE p => CARBON-DIOXIDE p + (S)-2-acetolactate  (plastid)
   Genes: Root_GN7V-57156 or Root_GN7V-55556 or Root_GN7V-42859 or Root_GN7V-57108 or Root_GN7V-54781 or Root_GN7V-48566 or Root_GN7V-48544

680. ACETOOHBUTREDUCTOISOM-RXN
   NADPH p + H+ + (S)-2-aceto-2-hydroxybutanoate => NADP p + (R)-2,3-dihydroxy-3-methylpentanoate  (plastid)

681. 2,3-Dihydroxy-3-methylvalerate dehydratase
   (R)-2,3-dihydroxy-3-methylpentanoate => H2O + (S)-3-methyl-2-oxopentanoate  (plastid)

682. ACETYLORNDEACET-RXN
   H2O + N-acetyl-L-ornithine => ACET p + L-ornithine  (plastid)
   Genes: Root_GN7V-44110 or Root_GN7V-49929

683. ACETATE--COA-LIGASE-RXN
   coenzyme A + ATP + ACET p => AMP p + acetyl-CoA + diphosphate  (plastid)
   Genes: Root_GN7V-64443 or Root_GN7V-64134 or Root_GN7V-62579 or Root_GN7V-55356 or Root_GN7V-54760 or Root_GN7V-64601 or Root_GN7V-66135 or Root_GN7V-66698 or Root_GN7V-45324 or Root_GN7V-45906 or Root_GN7V-48352 or Root_GN7V-52612 or Root_GN7V-53208 or Root_GN7V-61052

684. ACETYL-COA-CARBOXYLTRANSFER-RXN
   acetyl-CoA + ATP + hydrogen carbonate => H+ + phosphate + ADP + malonyl-CoA  (plastid)
   Genes: Root_GN7V-45360 or Root_GN7V-61331 or Root_GN7V-48703 or Root_GN7V-53174 or Root_GN7V-42384 or Root_GN7V-64177 or Root_GN7V-63156 or Root_GN7V-44892 or Root_GN7V-62788 or Root_GN7V-42756 or Root_GN7V-54808 or Root_GN7V-41209 or Root_GN7V-58839 or Root_GN7V-46696 or Root_GN7V-64824 or Root_GN7V-65108 or Root_GN7V-66203 or Root_GN7V-66686 or Root_GN7V-66858 or Root_GN7V-66982

685. RXN-9632 p
   H+ + malonyl-CoA + a palmitoyl-[acp] => CARBON-DIOXIDE p + coenzyme A + 3-oxo-stearoyl-ACPs p  (plastid)

686. RXN-9633 p
   NADPH p + H+ + 3-oxo-stearoyl-ACPs p => NADP p + R-3-hydroxystearoyl-ACPs p  (plastid)

687. RXN-5682
   NADP p + L-arogenate => NADPH p + CARBON-DIOXIDE p + TYR p  (plastid)
   Genes: Root_GN7V-41946 or Root_GN7V-42156 or Root_GN7V-45388 or Root_GN7V-45390 or Root_GN7V-46738 or Root_GN7V-54515 or Root_GN7V-55832 or Root_GN7V-56715

688. ASPARTATE-SEMIALDEHYDE-DEHYDROGENASE-RXN
   NADPH p + H+ + L-aspartyl-4-phosphate => NADP p + phosphate + L-aspartate-semialdehyde  (plastid)
   Genes: Root_GN7V-45187 or Root_GN7V-50871

689. 4-hydroxy-tetrahydrodipicolinate synthase
   PYRUVATE p + L-aspartate-semialdehyde => H+ + 2 H2O + 2-3-DIHYDRODIPICOLINATE p  (plastid)
   Genes: Root_GN7V-58264 or Root_GN7V-47804 or Root_GN7V-46484 or Root_GM-DAPA

690. DIHYDROPICRED-RXN-(NADP) p
   NADPH p + H+ + 2-3-DIHYDRODIPICOLINATE p => NADP p + (S)-2,3,4,5-tetrahydrodipicolinate  (plastid)
   Genes: Root_GN7V-41862 or Root_GN7V-56626

691. RXN-7737
   2-oxoglutarate + L,L-diaminopimelate <=> H+ + H2O + L-glutamate + (S)-2,3,4,5-tetrahydrodipicolinate  (plastid)
   Genes: Root_GN7V-42272 or Root_GN7V-43216 or Root_GN7V-50689 or Root_GN7V-55420 or Root_GN7V-58852 or Root_GN7V-63965

692. GLUTAMINESYN-RXN
   ATP + L-glutamate + ammonium => H+ + phosphate + ADP + L-glutamine  (plastid)
   Genes: Root_GN7V-47920 or Root_GN7V-50185 or Root_GN7V-50283 or Root_GN7V-53236 or Root_GN7V-55666 or Root_GN7V-56667 or Root_GN7V-56833 or Root_GN7V-56947 or Root_GN7V-57534 or Root_GN7V-60144 or Root_GN7V-61211 or Root_GN7V-61885 or Root_GN7V-63540 or Root_GN7V-63589

693. CARBPSYN-RXN
   H2O + 2 ATP + hydrogen carbonate + L-glutamine => 2 H+ + phosphate + 2 ADP + L-glutamate + carbamoyl-phosphate  (plastid)
   Genes: Root_GN7V-62829 or Root_GN7V-62090 or Root_GN7V-64537 or Root_GN7V-65751 or Root_GN7V-65991 or Root_GN7V-43803 or Root_GN7V-46118 or Root_GN7V-48118 or Root_GN7V-49924

694. ASPCARBTRANS-RXN
   L-ASPARTATE p + carbamoyl-phosphate => H+ + phosphate + N-carbamoyl-L-aspartate  (plastid)
   Genes: Root_GN7V-41152 or Root_GN7V-41719 or Root_GN7V-48279 or Root_GN7V-49752 or Root_GN7V-57256

695. DIHYDROOROT-RXN
   H+ + N-carbamoyl-L-aspartate => H2O + DI-H-OROTATE p  (plastid)
   Genes: Root_GN7V-40596 or Root_GN7V-55078 or Root_GN7V-59501

696. Alpha-Linolenoyl-ACP-hydrolase
   H2O + Linolenoyl-ACPs p => H+ + a holo-[acyl-carrier protein] + Alpha-linolenate  (plastid)

697. 2-aceto-2-hydroxy-butyrate synthase
   H+ + 2-oxobutanoate + PYRUVATE p => CARBON-DIOXIDE p + (S)-2-aceto-2-hydroxybutanoate  (plastid)

698. CARBOXYCYCLOHEXADIENYL-DEHYDRATASE-RXN
   H+ + L-arogenate => CARBON-DIOXIDE p + H2O + PHE p  (plastid)
   Genes: Root_GN7V-58461 or Root_GN7V-49901 or Root_GN7V-55378 or Root_GN7V-54728 or Root_GN7V-52589 or Root_GN7V-55523 or Root_GN7V-55750 or Root_GN7V-60648 or Root_GN7V-65444 or Root_GN7V-43360 or Root_GN7V-45036

699. CYSTATHIONINE-BETA-LYASE-RXN
   H2O + L-cystathionine => PYRUVATE p + ammonium + HOMO-CYS p  (plastid)
   Genes: Root_GN7V-49351 or Root_GN7V-43158 or Root_GN7V-41494

700. HOMOCYSMETB12-RXN p
   5-METHYL-THF p + HOMO-CYS p => THF p + MET p  (plastid)

701. GLYOHMETRANS-RXN p
   THF p + SER p <=> H2O + GLY p + METHYLENE-THF p  (plastid)
   Genes: Root_GN7V-64595 or Root_GN7V-65272 or Root_GN7V-66551 or Root_GN7V-41277 or Root_GN7V-43993 or Root_GN7V-46375 or Root_GN7V-47833 or Root_GN7V-48482 or Root_GN7V-51431 or Root_GN7V-52617 or Root_GN7V-52972 or Root_GN7V-54123 or Root_GN7V-56574 or Root_GN7V-59189 or Root_GN7V-60271 or Root_GN7V-61285 or Root_GN7V-63027 or Root_GN7V-63134 or Root_GN7V-63905